Monobactam biosynthesis - Pseudomonas syringae CC1557
KEGG pathway psyr00261
Organism: Pseudomonas syringae CC1557 (Prokaryotes > Bacteria > other Gammaproteobacteria > Pseudomonas)
Projected from a reference pathway through KEGG orthologs, so not all of it need apply to this organism.
Class: Metabolism > Biosynthesis of other secondary metabolites

## Reactions
L-4-Hydroxyphenylglycine + L-Arginine + L-Serine => Nocardicin G. 5 ATP + 3 L-4-Hydroxyphenylglycine + L-Arginine + L-Serine + H2O <=> 5 AMP + 5 Diphosphate + Nocardicin G + L-4-Hydroxyphenylglycyl-L-arginine (R10880). Catalysed by MbtH protein: N018_09050.
L-Aspartate => 4-Phospho-L-aspartate. ATP + L-Aspartate <=> ADP + 4-Phospho-L-aspartate (R00480, EC 2.7.2.4). Catalysed by aspartate kinase: N018_07645.
Sulfate => Adenylyl sulfate. ATP + Sulfate <=> Diphosphate + Adenylyl sulfate (R00529, EC 2.7.7.4). Catalysed by bifunctional enzyme CysN/CysC: N018_04580; sulfate adenylyltransferase subunit 2: N018_04575.
Pyruvate + L-Aspartate 4-semialdehyde => (2S,4S)-4-Hydroxy-2,3,4,5-tetrahydrodipicolinate. L-Aspartate 4-semialdehyde + Pyruvate <=> (2S,4S)-4-Hydroxy-2,3,4,5-tetrahydrodipicolinate + H2O (R10147, EC 4.3.3.7). Catalysed by 4-hydroxy-tetrahydrodipicolinate synthase: N018_18480.
(2S,4S)-4-Hydroxy-2,3,4,5-tetrahydrodipicolinate => 2,3,4,5-Tetrahydrodipicolinate. 2,3,4,5-Tetrahydrodipicolinate + NAD+ + H2O <=> (2S,4S)-4-Hydroxy-2,3,4,5-tetrahydrodipicolinate + NADH + H+ (R04198, EC 1.17.1.8). Catalysed by 4-hydroxy-tetrahydrodipicolinate reductase: N018_04240.
(2S,4S)-4-Hydroxy-2,3,4,5-tetrahydrodipicolinate => 2,3,4,5-Tetrahydrodipicolinate. 2,3,4,5-Tetrahydrodipicolinate + NADP+ + H2O <=> (2S,4S)-4-Hydroxy-2,3,4,5-tetrahydrodipicolinate + NADPH + H+ (R04199, EC 1.17.1.8). Catalysed by 4-hydroxy-tetrahydrodipicolinate reductase: N018_04240.
Tabtoxinine-beta-lactam => N1-Acetyl-tabtoxinine-beta-lactam. Acetyl-CoA + Tabtoxinine-beta-lactam <=> CoA + N1-Acetyl-tabtoxinine-beta-lactam (R10893, EC 2.3.1.-). Catalysed by acetyltransferase: N018_22960.

## Other genes on the map
N018_09260: aspartate-semialdehyde dehydrogenase [K00133; EC 1.2.1.11]
N018_17980: aspartate-semialdehyde dehydrogenase [K00133; EC 1.2.1.11]
